AGORA2 Sarcina nov ERR171255, a genome-scale metabolic model of Sarcina nov ERR171255: subsystems with one or two reactions

Tyrosine metabolism
1. 5 carboxy 2 oxohept 3 enedioate decarboxylation, EC 4.1.1.68
   5-Carboxy-2-oxohept-3-enedioate + H+ -> 2-Hydroxyhepta-2-4-dienedioate + CO2  (cytosol)
   Genes: ERR171255.contigs.RAST.CDS.1789
2. Tyrosine Transaminase, EC 2.6.1.1, 2.6.1.5, 2.6.1.57, 2.6.1.9
   2-Oxoglutarate + L-tyrosine <-> 3-(4-hydroxyphenyl)pyruvate + L-glutamate  (cytosol)
   Genes: ERR171255.contigs.RAST.CDS.2379 or ERR171255.contigs.RAST.CDS.1290 or ERR171255.contigs.RAST.CDS.2661

Tryptophan metabolism
1. Acetyl Coenzyme A C-Acetyltransferase, EC 2.3.1.9
   2 Acetyl-CoA <-> Acetoacetyl-CoA + CoA  (cytosol)
   Genes: ERR171255.contigs.RAST.CDS.224 or ERR171255.contigs.RAST.CDS.224

Others
1. NG,NG-Dimethyl-L-arginine dimethylamidohydrolase, EC 3.5.3.18
   NG,NG-Dimethyl-L-arginine + H2O <-> L-citrulline + Dimethylamine  (cytosol)
   Genes: ERR171255.contigs.RAST.CDS.1313
2. Peptide-methionine thioredoxin-disulfide S-oxidoreductase
   H2O + Peptide-L-methionine + Oxidized thioredoxin <-> Peptide-L-methionine (R)-S-oxide + Reduced thioredoxin  (cytosol)
   Genes: ERR171255.contigs.RAST.CDS.2726

Sulfur metabolism
1. Sulfite reductase (ferredoxin), EC 1.8.7.1
   3 Oxidized ferredoxin + 3 H2O + Hydrogen sulfide <-> 3 Reduced ferredoxin + 2 H+ + Sulfite  (cytosol)
   Genes: ERR171255.contigs.RAST.CDS.553
2. Thioredoxin reductase (EC 1.8.1.9)
   H+ + NADPH + Oxidized thioredoxin <-> NADP+ + Reduced thioredoxin  (cytosol)
   Genes: ERR171255.contigs.RAST.CDS.288 or ERR171255.contigs.RAST.CDS.996

Nucleotide sugar metabolism
1. Glucose-1-Phosphate Thymidylyltransferase, EC 2.7.7.24
   dTTP + D-Glucose 1-phosphate + H+ -> dTDP-glucose(2-) + Diphosphate  (cytosol)
   Genes: ERR171255.contigs.RAST.CDS.1202
2. DTDPglucose 4, 6-Dehydratase, EC 4.2.1.46
   dTDP-glucose(2-) -> dTDP-4-dehydro-6-deoxy-alpha-D-glucose(2-) + H2O  (cytosol)
   Genes: ERR171255.contigs.RAST.CDS.1199

tRNA Charging
1. glutamyl-tRNA reductase, EC 1.2.1.70
   L-Glutamyl-tRNA(Glu) + H+ + NADPH -> L-Glutamate 1-semialdehyde + NADP+ + tRNA (Glu)  (cytosol)
   Genes: ERR171255.contigs.RAST.CDS.2895
2. Glutamyl-tRNA synthetase, EC 6.1.1.17
   ATP + L-glutamate + tRNA (Glu) -> AMP + L-Glutamyl-tRNA(Glu) + Diphosphate  (cytosol)
   Genes: ERR171255.contigs.RAST.CDS.1936

Miscellaneous
1. Carboxylic Acid Dissociation, EC 4.2.1.1
   CO2 + H2O <-> H+ + Bicarbonate  (cytosol)
   Genes: ERR171255.contigs.RAST.CDS.1240

Histidine metabolism
1. histidinol-phosphatase, EC 3.1.3.15
   H2O + L-Histidinol phosphate -> L-Histidinol + phosphate  (cytosol)
   Genes: ERR171255.contigs.RAST.CDS.1995 or ERR171255.contigs.RAST.CDS.737
2. Imidazole Acetaldeyde Dehydrogenase, EC 1.2.1.3
   H2O + imidazole-4-acetaldehyde + NAD+ -> 2 H+ + imidazol-4-ylacetate + NADH  (cytosol)
   Genes: ERR171255.contigs.RAST.CDS.952

Naphthalene degradation
1. Spore photoproduct lyase (EC 4.1.99.-)
   2-Methylnaphthalene + Fumarate -> Naphthyl-2-methyl-succinic acid  (cytosol)
   Genes: ERR171255.contigs.RAST.CDS.1094

Oxidative phosphorylation
1. Inorganic Diphosphatase, EC 3.6.1.1
   H2O + Diphosphate -> H+ + 2 phosphate  (cytosol)
   Genes: ERR171255.contigs.RAST.CDS.2359 or ERR171255.contigs.RAST.CDS.2280

Biosynthesis of siderophore group nonribosomal peptides
1. Isochorismate pyruvate-lyase (salicylate-forming), EC 4.1.99.-
   Isochorismate -> Pyruvate + Salicylic acid, o-Hydroxybenzoic acid  (cytosol)
   Genes: ERR171255.contigs.RAST.CDS.1094

Selenoamino acid metabolism
1. Selenophosphate Synthase, EC 2.7.9.3
   ATP + H2O + Selenide -> AMP + phosphate + Selenophosphate  (cytosol)
   Genes: ERR171255.contigs.RAST.CDS.2218

ROS detoxification
1. Superoxide Dismutase, EC 1.15.1.1
   2 H+ + 2 superoxide -> Hydrogen peroxide + O2  (cytosol)
   Genes: ERR171255.contigs.RAST.CDS.1479
2. hydrogen peroxide reductase (thioredoxin), EC 1.11.1.7
   Hydrogen peroxide + Reduced thioredoxin -> 2 H2O + Oxidized thioredoxin  (cytosol)
   Genes: ERR171255.contigs.RAST.CDS.997 or ERR171255.contigs.RAST.CDS.1080

Lipopolysaccharide biosynthesis
1. dTDP-4-dehydrorhamnose reductase, reversible, EC 1.1.1.133
   dTDP-4-dehydro-6-deoxy-L-mannose(2-) + H+ + NADPH <-> dTDP-L-rhamnose + NADP+  (cytosol)
   Genes: ERR171255.contigs.RAST.CDS.1200

Unassigned
1. ATP:(R)-Glycerate 3-Phosphotransferase Ec:2.7.1.31
   ATP + D-glycerate -> 3-Phospho-D-glycerate + ADP + H+  (cytosol)
   Genes: ERR171255.contigs.RAST.CDS.684